Stanieria-Cyanosphaera (paromita98/RECONSTRUCTION-OF-GENOME-SCALE-METABOLIC-MODEL): noradrenaline and adrenaline degradation
Organism: Stanieria cyanosphaera
69 reactions and 4 genes.

- H2O + NADP + 2,5-Dioxopentanoate <=> 2 H+ + 2-Oxoglutarate + NADPH in the cytosol. 2,5-dioxopentanoate:NADP+ 5-oxidoreductase (EC 1.2.1.26), encoded by NC_019748_1_2866264_2867790.
- NAD + Ethanol <=> H+ + NADH + Acetaldehyde in the cytosol. Ethanol:NAD+ oxidoreductase (EC 1.1.1.1), encoded by NC_019748_1_3754520_3757081 or NC_019748_1_3991164_3990058.
- H2O + NAD + Acetaldehyde => 2 H+ + NADH + Acetate in the cytosol. Acetaldehyde:NAD+ oxidoreductase (EC 1.2.1.3, 1.1.1.70), encoded by NC_019748_1_2866264_2867790.
- S-Adenosyl-L-methionine + Catechol <=> H+ + S-Adenosyl-homocysteine + Guaiacol in the cytosol. S-Adenosyl-L-methionine:catechol O-methyltransferase (EC 2.1.1.6), no gene assigned.
- S-Adenosyl-L-methionine + Arterenol <=> H+ + S-Adenosyl-homocysteine + L-Adrenaline in the cytosol. S-Adenosyl-L-methionine:phenylethanolamine N-methyltransferase (EC 2.1.1.28), no gene assigned.
- S-Adenosyl-L-methionine + Arterenol <=> H+ + S-Adenosyl-homocysteine + L-Normetanephrine in the cytosol. S-Adenosyl-L-methionine:catechol O-methyltransferase (EC 2.1.1.6), no gene assigned.
- S-Adenosyl-L-methionine + L-Adrenaline <=> H+ + S-Adenosyl-homocysteine + L-Metanephrine in the cytosol. S-Adenosyl-L-methionine:catechol O-methyltransferase (EC 2.1.1.6), no gene assigned.
- S-Adenosyl-L-methionine + Homoprotocatechuate <=> H+ + S-Adenosyl-homocysteine + Homovanillate in the cytosol. S-Adenosyl-L-methionine:catechol O-methyltransferase (EC 2.1.1.6), no gene assigned.
- S-Adenosyl-L-methionine + Phenylethanolamine <=> H+ + S-Adenosyl-homocysteine + N-Methylphenylethanolamine in the cytosol. S-Adenosyl-L-methionine:phenylethanolamine N-methyltransferase (EC 2.1.1.28), no gene assigned.
- S-Adenosyl-L-methionine + Dopamine <=> H+ + S-Adenosyl-homocysteine + 3-Methoxytyramine in the cytosol. S-Adenosyl-L-methionine:catechol O-methyltransferase (EC 2.1.1.6), no gene assigned.
- S-Adenosyl-L-methionine + 2-Hydroxyestrone <=> H+ + S-Adenosyl-homocysteine + 2-Methoxyestrone in the cytosol. S-adenosyl-L-methionine:2-Hydroxyestrone O-methyltransferase (EC 2.1.1.6), no gene assigned.
- S-Adenosyl-L-methionine + 2-OH-Estradiol <=> H+ + S-Adenosyl-homocysteine + 2-Methoxyestradiol-17beta in the cytosol. rxn03260 (EC 2.1.1.6), no gene assigned.
- S-Adenosyl-L-methionine + 3,4-Dihydroxyphenylethyleneglycol <=> H+ + S-Adenosyl-homocysteine + 3-Methoxy-4-hydroxyphenylethyleneglycol in the cytosol. S-Adenosyl-L-methionine:catechol O-methyltransferase (EC 2.1.1.6), no gene assigned.
- S-Adenosyl-L-methionine + Dihydroxymandelic acid <=> H+ + S-Adenosyl-homocysteine + Vanillylmandelic acid in the cytosol. S-Adenosyl-L-methionine:catechol O-methyltransferase (EC 2.1.1.6), no gene assigned.
- H2O + NAD + 3-Methoxy-4-hydroxyphenylglycolaldehyde <=> 2 H+ + NADH + Vanillylmandelic acid in the cytosol. 3-Methoxy-4-hydroxyphenylglycolaldehyde:NAD+ oxidoreductase (EC 1.2.1.3, 1.1.1.70), encoded by NC_019748_1_2866264_2867790.
- H2O + O2 + 3-Methoxytyramine => H2O2 + NH3 + 3-Methoxy-4-hydroxyphenylacetaldehyde in the cytosol. 3-Methoxytyramine:oxygen oxidoreductase (deaminating) (copper-containing) (EC 1.4.3.4, 1.4.3.9), no gene assigned.
- H2O + O2 + L-Metanephrine => H2O2 + Methanamine + 3-Methoxy-4-hydroxyphenylglycolaldehyde in the cytosol. L-Metanephrine:oxygen oxidoreductase (deaminating) (flavin-containing) (EC 1.4.3.4, 1.4.3.9), no gene assigned.
- H2O + O2 + L-Normetanephrine => H2O2 + NH3 + 3-Methoxy-4-hydroxyphenylglycolaldehyde in the cytosol. L-Normetanephrine:oxygen oxidoreductase (deaminating) (copper-containing) (EC 1.4.3.4, 1.4.3.9), no gene assigned.
- H2O + O2 + L-Adrenaline => H2O2 + 3,4-Dihydroxymandelaldehyde + Methanamine in the cytosol. 4-[(1R)-1-Hydroxy-2-(methylamino)ethyl]-1,2-benzenediol:oxygen oxidoreductase(deaminating)(flavin-containing) (EC 1.4.3.4, 1.4.3.9), no gene assigned.
- NAD + 3,4-Dihydroxyphenylethyleneglycol <=> H+ + NADH + 3,4-Dihydroxymandelaldehyde in the cytosol. 3,4-Dihydroxyphenylethyleneglycol:NAD+ oxidoreductase (EC 1.1.1.1), encoded by NC_019748_1_3754520_3757081 or NC_019748_1_3991164_3990058.
- H2O + NAD + 3,4-Dihydroxymandelaldehyde <=> 2 H+ + NADH + Dihydroxymandelic acid in the cytosol. 3,4-Dihydroxymandelaldehyde:NAD+ oxidoreductase (EC 1.2.1.3, 1.1.1.70), encoded by NC_019748_1_2866264_2867790.
- 2 H+ + NADH + beta-Alanine <=> H2O + NAD + 3-Aminopropanal in the cytosol. 3-aminopropanal:NAD+ oxidoreductase (EC 1.2.1.3, 1.1.1.70), encoded by NC_019748_1_2866264_2867790.
- NAD + Glycerol <=> H+ + NADH + D-Glyceraldehyde in the cytosol. Glycerol:NAD+ oxidoreductase (EC 1.1.1.1), encoded by NC_019748_1_3754520_3757081 or NC_019748_1_3991164_3990058 or NC_019748_1_95174_94347.
- H2O + NAD + D-Glyceraldehyde => 2 H+ + NADH + Glycerate in the cytosol. D-Glyceraldehyde:NAD+ oxidoreductase (EC 1.2.1.3, 1.1.1.70), encoded by NC_019748_1_2866264_2867790.
- H2O + NADP + 4-Aminobutanal => 2 H+ + NADPH + GABA in the cytosol. 4-Aminobutyraldehyde:NAD+ oxidoreductase (EC 1.2.1.3, 1.1.1.70), encoded by NC_019748_1_2866264_2867790.
- NAD + Retinol <=> H+ + NADH + Retinal in the cytosol. Retinol:NAD+ oxidoreductase (EC 1.1.1.1), encoded by NC_019748_1_3754520_3757081 or NC_019748_1_3991164_3990058.
- H2O + O2 + Tryptamine => H2O2 + NH3 + Indoleacetaldehyde in the cytosol. Tryptamine:oxygen oxidoreductase(deaminating)(flavin-containing) (EC 1.4.3.4, 1.4.3.9), no gene assigned.
- H2O + NAD + Indoleacetaldehyde <=> 2 H+ + NADH + Indoleacetate in the cytosol. Indole-3-acetaldehyde:NAD+ oxidoreductase (EC 1.2.1.3, 1.1.1.70), encoded by NC_019748_1_2866264_2867790.
- H+ + NADH + Propanal <=> NAD + Optal in the cytosol. Propane-1,3-diol:NAD+ 1-oxidoreductase (EC 1.1.1.1), encoded by NC_019748_1_3754520_3757081 or NC_019748_1_3991164_3990058.
- H2O + O2 + Tyramine => H2O2 + NH3 + 4-Hydroxyphenylacetaldehyde in the cytosol. Tyramine:oxygen oxidoreductase(deaminating)(flavin-containing) (EC 1.4.3.4, 1.4.3.9), no gene assigned.
- NAD + Tyrosol <=> H+ + NADH + 4-Hydroxyphenylacetaldehyde in the cytosol. 4-Hydroxyphenylethanol:NAD+ oxidoreductase (EC 1.1.1.1), encoded by NC_019748_1_3754520_3757081 or NC_019748_1_3991164_3990058.
- H2O + O2 + Aminoacetone => H2O2 + NH3 + 2-Oxopropanal in the cytosol. Aminoacetone:oxygen oxidoreductase(deaminating)(flavin-containing) (EC 1.4.3.4, 1.4.3.9), no gene assigned.
- H2O + O2 + Arterenol => H2O2 + NH3 + 3,4-Dihydroxymandelaldehyde in the cytosol. 4-[(1R)-2-Amino-1-hydroxyethyl]-1,2-benzenediol:oxygen oxidoreductase(deaminating)(flavin-containing) (EC 1.4.3.4, 1.4.3.9), no gene assigned.
- H2O + NAD + 4-Aminobutanal => 2 H+ + NADH + GABA in the cytosol. 4-aminobutanal:NAD+ 1-oxidoreductase (EC 1.2.1.3, 1.1.1.70), encoded by NC_019748_1_2866264_2867790.
- NAD + 2-phenylethanol <=> H+ + NADH + alpha-Tolualdehyde in the cytosol. Phenylethylalcohol:NAD+ oxidoreductase (EC 1.1.1.1), encoded by NC_019748_1_3754520_3757081 or NC_019748_1_3991164_3990058.
- H2O + O2 + Phenethylamine => H2O2 + NH3 + alpha-Tolualdehyde in the cytosol. Phenethylamine:oxygen oxidoreductase (deaminating) (EC 1.4.3.4, 1.4.3.9), no gene assigned.
- H2O + O2 + Serotonin => H2O2 + NH3 + 5-Hydroxyindoleacetaldehyde in the cytosol. 5-Hydroxytryptamine:oxygen oxidoreductase(deaminating)(flavin-containing) (EC 1.4.3.4, 1.4.3.9), no gene assigned.
- H2O + NAD + 5-Hydroxyindoleacetaldehyde <=> 2 H+ + NADH + 5-Hydroxyindoleacetate in the cytosol. 5-Hydroxyindoleacetaldehyde:NAD+ oxidoreductase (EC 1.2.1.3, 1.1.1.70), encoded by NC_019748_1_2866264_2867790.
- H2O + NAD + 2-Propyn-1-al <=> 2 H+ + NADH + Propynoate in the cytosol. 2-Propyn-1-al:NAD+ oxidoreductase (EC 1.2.1.3, 1.1.1.70), encoded by NC_019748_1_2866264_2867790.
- 2 H2O + NAD + Glucurone => 3 H+ + NADH + D-Glucarate in the cytosol. D-Glucuronolactone:NAD+ oxidoreductase (EC 1.2.1.3, 1.1.1.70), encoded by NC_019748_1_2866264_2867790.
- H2O + NAD + 4-Trimethylammoniobutanal <=> 2 H+ + NADH + gamma-butyrobetaine in the cytosol. 4-Trimethylammoniobutanal:NAD+ 1-oxidoreductase (EC 1.2.1.47), encoded by NC_019748_1_2866264_2867790.
- H2O + NAD + 3-Oxo-2-methylpropanoate <=> 2 H+ + NADH + Methylmalonate in the cytosol. (S)-Methylmalonate semialdehyde:NAD+ oxidoreductase (EC 1.2.1.3, 1.1.1.70), encoded by NC_019748_1_2866264_2867790.
- H2O + O2 + N-Acetylputrescine => H2O2 + NH3 + N4-Acetylaminobutanal in the cytosol. N-Acetylputrescine:oxygen oxidoreductase(deaminating)(flavin-containing) (EC 1.4.3.4, 1.4.3.9), no gene assigned.
- H2O + NAD + N4-Acetylaminobutanal <=> 2 H+ + NADH + 4-Acetamidobutanoate in the cytosol. N4-Acetylaminobutanal:NAD+ oxidoreductase (EC 1.2.1.3, 1.1.1.70), encoded by NC_019748_1_2866264_2867790.
- H2O + NAD + Imidazole acetaldehyde <=> 2 H+ + NADH + 4-Imidazoleacetate in the cytosol. Imidazole acetaldehyde:NAD+ oxidoreductase (EC 1.2.1.3, 1.1.1.70), encoded by NC_019748_1_2866264_2867790.
- H2O + O2 + Dopamine => H2O2 + NH3 + Protocatechuatealdehyde in the cytosol. 4-(2-Aminoethyl)-1,2-benzenediol:oxygen oxidoreductase(deaminating)(flavin-containing) (EC 1.4.3.4, 1.4.3.9), no gene assigned.
- H2O + NAD + Protocatechuatealdehyde <=> 2 H+ + NADH + Homoprotocatechuate in the cytosol. 3,4-Dihydroxyphenylacetaldehyde:NAD+ oxidoreductase (EC 1.2.1.3, 1.1.1.70), encoded by NC_019748_1_2866264_2867790.
- H2O + O2 + 3-Methylhistamine => H2O2 + NH3 + Methylimidazoleacetaldehyde in the cytosol. N-Methylhistamine:oxygen oxidoreductase (deaminating) (copper-containing) (EC 1.4.3.4, 1.4.3.9), no gene assigned.
- NAD + 5beta-Cholestane-3alpha,7alpha,26-triol <=> H+ + NADH + 3alpha,7alpha-Dihydroxy-5beta-cholestan-26-al in the cytosol. rxn03282 (EC 1.1.1.1), encoded by NC_019748_1_3754520_3757081 or NC_019748_1_3991164_3990058.
- H2O + NAD + 3alpha,7alpha-Dihydroxy-5beta-cholestan-26-al <=> 2 H+ + NADH + 3alpha,7alpha-Dihydroxy-5beta-cholestanate in the cytosol. 3alpha,7alpha-Dihydroxy-5beta-cholestan-26-al:NAD+ oxidoreductase (EC 1.2.1.3, 1.1.1.70), encoded by NC_019748_1_2866264_2867790.
- O2 + 3-Hydroxykynurenamine => H2O2 + NH3 + Quinoline-4,8-diol in the cytosol. 3-Hydroxykynurenamine:oxygen oxidoreductase(deaminating)(flavin-containing) (EC 1.4.3.4, 1.4.3.9), no gene assigned.
- O2 + 5-Hydroxykynurenamine => H2O2 + NH3 + Quinoline-4,6-diol in the cytosol. 5-Hydroxykynurenamine:oxygen oxidoreductase(deaminating)(flavin-containing) (EC 1.4.3.4, 1.4.3.9), no gene assigned.
- H2O + NAD + 2-Chloroethanal <=> 2 H+ + NADH + Chloroacetic acid in the cytosol. Chloroacetaldehyde:NAD+ oxidoreductase (EC 1.2.1.3, 1.1.1.70), encoded by NC_019748_1_2866264_2867790.
- NAD + Isoamyl alcohol <=> H+ + NADH + 3-Methylbutanal in the cytosol. 3-Methylbutanol:NAD(P) oxidoreductase (EC 1.1.1.1), encoded by NC_019748_1_3754520_3757081 or NC_019748_1_3991164_3990058.
- H2O + NAD + Perillaldehyde <=> 2 H+ + NADH + Perillic acid in the cytosol. Aldehyde:NAD+ oxidoreductase (EC 1.2.1.3, 1.1.1.70), encoded by NC_019748_1_2866264_2867790.
- NAD + 1-Naphthalenemethanol <=> H+ + NADH + 1-Naphthaldehyde in the cytosol. 1-hydroxymethylnaphthalene:NAD+ oxidoreductase (EC 1.1.1.1), encoded by NC_019748_1_3754520_3757081 or NC_019748_1_3991164_3990058.
- NAD + (2-Naphthyl)methanol <=> H+ + NADH + 2-Naphthaldehyde in the cytosol. (2-naphthyl)methanol:NAD+ oxidoreductase (EC 1.1.1.1), encoded by NC_019748_1_3754520_3757081 or NC_019748_1_3991164_3990058.
- H+ + NADH + Chloral hydrate => H2O + NAD + Trichloroethanol in the cytosol. Trichloroethanol:NAD+ oxidoreductase (EC 1.1.1.1), encoded by NC_019748_1_3754520_3757081 or NC_019748_1_3991164_3990058.
- H2O + NAD + octanal <=> 2 H+ + NADH + octanoate in the cytosol. 1-octanal dehydrogenase (NAD+) (EC 1.2.1.3, 1.1.1.70), encoded by NC_019748_1_2866264_2867790.
- H2O + NAD + 1-Octanal <=> 2 H+ + NADH + octanoate in the cytosol. fatty aldehyde dehydrogenase (EC 1.2.1.3, 1.1.1.70), encoded by NC_019748_1_2866264_2867790.
- H+ + NADH + Aldophosphamide <=> NAD + Alcophosphamide in the cytosol. alcophosphamide:NAD+ oxidoreductase (EC 1.1.1.1), encoded by NC_019748_1_3754520_3757081 or NC_019748_1_3991164_3990058.
- NAD + 2-Phenyl-1,3-propanediol monocarbamate <=> H+ + NADH + 3-Carbamoyl-2-phenylpropionaldehyde in the cytosol. 2-phenyl-1,3-propanediol monocarbamate:NAD+ oxidoreductase (EC 1.1.1.1), encoded by NC_019748_1_3754520_3757081 or NC_019748_1_3991164_3990058.
- NAD + 4-Hydroxy-5-phenyltetrahydro-1,3-oxazin-2-one <=> H+ + NADH + 5-Phenyl-1,3-oxazinane-2,4-dione in the cytosol. 4-hydroxy-5-phenyltetrahydro-1,3-oxazin-2-one:NAD+ oxidoreductase (EC 1.1.1.1), encoded by NC_019748_1_3754520_3757081 or NC_019748_1_3991164_3990058.
- H2O + O2 + Didemethylcitalopram => H2O2 + NH3 + Citalopram aldehyde in the cytosol. didemethylcitalopram:oxygen oxidoreductase(deaminating)(flavin-containing) (EC 1.4.3.4, 1.4.3.9), no gene assigned.
- H2O + O2 + Citalopram => H2O2 + Citalopram aldehyde + (CH3)2NH in the cytosol. Citalopram:oxygen oxidoreductase(deaminating)(flavin-containing) (EC 1.4.3.4, 1.4.3.9), no gene assigned.
- H2O + O2 + Demethylcitalopram => H2O2 + Methanamine + Citalopram aldehyde in the cytosol. Demethylcitalopram:oxygen oxidoreductase(deaminating)(flavin-containing) (EC 1.4.3.4, 1.4.3.9), no gene assigned.
- NAD + trans-3-Chloro-2-propene-1-ol <=> H+ + NADH + 3-Chloroallyl aldehyde in the cytosol. trans-3-Chloro-2-propene-1-ol:NAD+ oxidoreductase (EC 1.1.1.1), encoded by NC_019748_1_3754520_3757081 or NC_019748_1_3991164_3990058.
- NAD + cis-3-Chloro-2-propene-1-ol <=> H+ + NADH + cis-3-Chloroallyl aldehyde in the cytosol. cis-3-Chloro-2-propene-1-ol:NAD+ oxidoreductase (EC 1.1.1.1), encoded by NC_019748_1_3754520_3757081 or NC_019748_1_3991164_3990058.
- H2O + NAD + 3-Butyn-1-al <=> 2 H+ + NADH + 3-Butynoate in the cytosol. 3-Butyn-1-al:NAD+ oxidoreductase (EC 1.2.1.3, 1.1.1.70), encoded by NC_019748_1_2866264_2867790.